Organism: Rattus norvegicus
Category: Metabolic

Description
A triglyceride (TG, triacylglycerol, TAG, or triacylglyceride) is an ester derived from glycerol and three fatty acids. Triglycerides are the main constituents of body fat in humans and other animals, as well as vegetable fat. They are also present in the blood to enable the bidirectional transference of adipose fat and blood glucose from the liver, and are a major component of human skin oils (Wikipedia). De novo biosynthesis of triglycerides is also known as the phosphatidic acid pathway, and it is mainly associated with the liver and adipose tissue. All membrane-localized enzymes are coloured dark green in the image. First, dihydroxyacetone phosphate (or glycerone phosphate) from glycolysis is used by the cytosolic enzyme glycerol-3-phosphate dehydrogenase [NAD(+)] to synthesize sn-glycerol 3-phosphate. Second, the mitochondrial outer membrane enzyme glycerol-3-phosphate acyltransferase esterifies an acyl-group to the sn-1 position of sn-glycerol 3-phosphate to form 1-acyl-sn-glycerol 3-phosphate (lysophosphatidic acid or LPA). The next three steps are localized to the endoplasmic reticulum membrane. The enzyme 1-acyl-sn-glycerol-3-phosphate acyltransferase converts LPA into phosphatidic acid (1,2-diacyl-sn-glycerol 3-phosphate) by esterifying an acyl-group to the sn-2 position of the glycerol backbone. Next, magnesium-dependent phosphatidate phosphatase catalyzes the conversion of phosphatidic acid into diacylglycerol. Last, the enzyme diacylglycerol O-acyltransferase synthesizes triacylglycerol from diacylglycerol and a fatty acyl-CoA.

Reactions and transport
1. NADH + Dihydroxyacetone phosphate + Hydrogen Ion => NAD + Glycerol 3-phosphate; catalysed by Glycerol-3-phosphate dehydrogenase [NAD(+)], cytoplasmic (Gpd1l)
2. Decanoyl-CoA + Glycerol 3-phosphate => Coenzyme A + LPA(10:0/0:0); catalysed by Glycerol-3-phosphate acyltransferase 2, mitochondrial (Gpat2)
3. Transport: LPA(10:0/0:0) [Mitochondrial Outer Membrane] => LPA(10:0/0:0) [Endoplasmic Reticulum Membrane]
4. Eicosanoyl-CoA + LPA(10:0/0:0) => Coenzyme A + PA(10:0/20:0); catalysed by 1-acylglycerol-3-phosphate O-acyltransferase 1
5. Water + PA(10:0/20:0) => DG(10:0/20:0/0:0) + Phosphate; catalysed by Lipin 2
6. DG(10:0/20:0/0:0) + Anteisoheneicosanoyl-CoA => Coenzyme A + TG(10:0/20:0/a-21:0); catalysed by Diacylglycerol O-acyltransferase (Dgat1)

Linked pathways
Glycolysis via Dihydroxyacetone phosphate

Proteins
Glycerol-3-phosphate dehydrogenase [NAD(+)] (Gpd1l, D3ZAP9); Glycerol-3-phosphate acyltransferase 2, mitochondrial (Gpat2, D3ZI76); 1-acylglycerol-3-phosphate O-acyltransferase 1; Lipin 2; Diacylglycerol O-acyltransferase 1 (Dgat1, Q9ERM3)

Metabolites
Anteisoheneicosanoyl-CoA; Coenzyme A; DG(10:0/20:0/0:0); Decanoyl-CoA; Dihydroxyacetone phosphate; Eicosanoyl-CoA; Glycerol 3-phosphate; Hydrogen Ion; LPA(10:0/0:0); NAD; NADH; PA(10:0/20:0); Phosphate; TG(10:0/20:0/a-21:0); Water

Pathway: De Novo Triacylglycerol Biosynthesis TG(10:0/20:0/a-21:0) (SMP0105000, PW106041)